203.100 (emmamglass/PATHGENN): Glucosinolate biosynthesis
Organism: Campylobacter rectus
6 reactions and 1 gene.
The model file names no subsystems; reactions are grouped by the subsystem or pathway that their identifiers have in BiGG, VMH, KEGG or MetaCyc, so a group may be only a fragment of its pathway.
The model names genes by KEGG entries, such as crx:CRECT_0206. These are probably homologs, not this organism's own genes.

1. 2-(2'-methylthio)ethylmalate hydroxymutase, EC 5.4.4.-
   2-(2'-Methylthio)ethylmalate ⇌ 3-(2'-Methylthio)ethylmalate  (cytosol)
   Genes: crx:CRECT_0206

2. 2-(3'-methylthio)heptylmalate hydroxymutase, EC 5.4.4.-
   2-(7'-Methylthio)heptylmalate ⇌ 3-(7'-Methylthio)heptylmalate  (cytosol)
   Genes: crx:CRECT_0206

3. 2-(3'-methylthio)butylmalate hydroxymutase, EC 5.4.4.-
   2-(4'-Methylthio)butylmalate ⇌ 3-(4'-Methylthio)butylmalate  (cytosol)
   Genes: crx:CRECT_0206

4. 2-(3'-methylthio)pentylmalate hydroxymutase, EC 5.4.4.-
   2-(5'-Methylthio)pentylmalate ⇌ 3-(5'-Methylthio)pentylmalate  (cytosol)
   Genes: crx:CRECT_0206

5. 2-(3'-methylthio)hexylmalate hydroxymutase, EC 5.4.4.-
   2-(6'-Methylthio)hexylmalate ⇌ 3-(6'-Methylthio)hexylmalate  (cytosol)
   Genes: crx:CRECT_0206

6. 2-(3'-methylthio)propylmalate hydroxymutase, EC 5.4.4.-
   2-(3'-Methylthio)propylmalate ⇌ 3-(3'-Methylthio)propylmalate  (cytosol)
   Genes: crx:CRECT_0206